CHCC5614 (Chrats-Melkonian/mi_cheese): Valine, leucine and isoleucine degradation
Organism: an organism or community that the file does not name
3 reactions and 1 gene.
The model file names no subsystems; reactions are grouped by the subsystem or pathway that their identifiers have in BiGG, VMH, KEGG or MetaCyc, so a group may be only a fragment of its pathway.

reaction | equation | compartment | EC | gene rule | PMID
2-oxoisovalerate dehydrogenase (acylating; 4-methyl-2-oxopentaoate) | 4-Methyl-2-oxopentanoate + CoA + NAD+ => CO2 + NADH + Isovaleryl-CoA | cytosol | 1.2.1.25 | CHCC5614_ID_26_66 | -
2-oxoisovalerate dehydrogenase (acylating; 3-methyl-2-oxobutanoate) | 3-Methyl-2-oxobutanoate + CoA + NAD+ => CO2 + NADH + Isobutyryl-CoA | cytosol | 1.2.1.25 | CHCC5614_ID_26_66 | -
2-oxoisovalerate dehydrogenase (acylating; 3-methyl-2-oxopentanoate) | (S)-3-Methyl-2-oxopentanoate + CoA + NAD+ => CO2 + NADH + 2-Methylbutanoyl-CoA | cytosol | 1.2.1.25 | CHCC5614_ID_26_66 | -